One subsystem of 309885.0 (lanl/friendlyNets), a genome-scale metabolic model of Deinococcus hopiensis: 3 reactions and 3 genes.
The model file names no subsystems; reactions are grouped by the subsystem or pathway that their identifiers have in BiGG, VMH, KEGG or MetaCyc, so a group may be only a fragment of its pathway.

1. UDP-N-acetylmuramate:L-alanine ligase (ADP-forming), EC 6.3.2.8
   UDP-MurNAc + ATP + L-Alanine => UDP-N-acetylmuramoyl-L-alanine + ADP + Phosphate + H+  (cytosol)
   Genes: SMB94684.1

2. UDP-N-acetylmuramoyl-L-alanine:D-glutamate ligase(ADP-forming), EC 6.3.2.9
   D-Glutamate + ATP + UDP-N-acetylmuramoyl-L-alanine => UDP-N-acetylmuramoyl-L-alanyl-D-glutamate + ADP + Phosphate + H+  (cytosol)
   Genes: SMB94782.1

3. glutamate racemase, EC 5.1.1.3
   L-Glutamate <=> D-Glutamate  (cytosol)
   Genes: SMB95848.1

Genes: SMB94684.1, SMB94782.1, SMB95848.1

Subsystem: D-Glutamine and D-glutamate metabolism